One subsystem of Generated from BioCyc Pathway/Genome Database (eriwitt/SBMLComp), a genome-scale metabolic model of an organism or community that the file does not name: 4 reactions and 2 genes.
The model file names no subsystems; reactions are grouped by the subsystem or pathway that their identifiers have in BiGG, VMH, KEGG or MetaCyc, so a group may be only a fragment of its pathway.

1. S-adenosyl-L-methionine:uroporphyrinogen-III C-methyltransferase
   S-adenosyl-L-methionine + uroporphyrinogen-III => H+ + S-adenosyl-L-homocysteine + precorrin-1  (CCO-CYTOSOL)
   Genes: SFUM_RS16555

2. S-adenosyl-L-methionine:precorrin-1 C-methyltransferase
   S-adenosyl-L-methionine + precorrin-1 => S-adenosyl-L-homocysteine + precorrin-2  (CCO-CYTOSOL)
   Genes: SFUM_RS16555

3. S-Adenosyl-L-methionine:uroporphyrin-III C-methyltransferase, EC 1.3.1.76
   precorrin-2 + NAD+ => 2 H+ + sirohydrochlorin + NADH  (CCO-CYTOSOL)
   Genes: SFUM_RS21625

4. S-Adenosyl-L-methionine:uroporphyrin-III C-methyltransferase, EC 4.99.1.4
   sirohydrochlorin + Fe2+ => 2 H+ + siroheme  (CCO-CYTOSOL)
   Genes: SFUM_RS21625

Genes: SFUM_RS21625, SFUM_RS16555

Subsystem: siroheme biosynthesis